One subsystem of Path2Models BMID000000141231, a genome-scale metabolic model of Bifidobacterium dentium (strain ATCC 27534 / DSM 20436 / JCM 1195 / Bd1): 14 reactions and 20 genes.
The model assigns no subsystems; reactions are grouped by the KEGG pathway of their KEGG reaction, so a group may be only a fragment of its pathway. Arrows are two-way because the pipeline did not curate directions.

1. 1-(5-phospho-D-ribosyl)-ATP:diphosphate phospho-alpha-D-ribosyl-transferase, EC 2.4.2.17
   ATP + 5-phosphoribosyl diphosphate ⇌ diphosphate(3-) + 1-(5-phospho-D-ribosyl)-ATP  (intracellular)
   Genes: BDP_1187 or MetaCyc_GH09_1160_MONOMER

2. Phosphoribosyl-ATP pyrophosphohydrolase, EC 3.6.1.31
   H(+) + diphosphate(3-) + 1-(5-phosphoribosyl)-5'-AMP ⇌ 1-(5-phospho-D-ribosyl)-ATP + H2O  (intracellular)
   Genes: BDP_1188 or MetaCyc_GH09_1161_MONOMER or MetaCyc_GH09_1167_MONOMER

3. 5-Amino-2-oxopentanoate:2-oxoglutarate aminotransferase, EC 2.6.1.9
   3-(imidazol-4-yl)-2-oxopropyl phosphate(2-) + L-glutamate ⇌ L-histidinol phosphate(1-) + 2-oxoglutarate  (intracellular)
   Genes: BDP_1582 or MetaCyc_GH09_1525_MONOMER

4. R00270
   H(+) + H2O + 4-oxoglutaramate ⇌ H(+) + NH4(+) + 2-oxoglutarate  (intracellular)

5. L-Histidinol-phosphate phosphohydrolase, EC 3.1.3.15
   L-histidinol(1+) + phosphate ⇌ L-histidinol phosphate(1-) + H2O  (intracellular)
   Genes: MetaCyc_GH09_1524_MONOMER

6. D-erythro-1-(Imidazol-4-yl)glycerol 3-phosphate hydro-lyase, EC 4.2.1.19
   3-(imidazol-4-yl)-2-oxopropyl phosphate(2-) + H2O ⇌ D-erythro-1-(imidazol-4-yl)glycerol 3-phosphate(2-)  (intracellular)
   Genes: BDP_1581 or MetaCyc_GH09_1524_MONOMER

7. R04558, EC 2.4.2.-, 4.1.3.-
   H(+) + D-erythro-1-(imidazol-4-yl)glycerol 3-phosphate(2-) + 5-amino-1-(5-phospho-D-ribosyl)imidazole-4-carboxamide(2-) + L-glutamate ⇌ 5-[(5-phospho-1-deoxy-D-ribulos-1-ylimino)methylamino]-1-(5-phospho-D-ribosyl)imidazole-4-carboxamide + L-glutamine zwitterion  (intracellular)
   Genes: BDP_1195 or BDP_1579 or MetaCyc_GH09_1168_MONOMER

8. N-(5'-Phospho-D-ribosylformimino)-5-amino-1- (5''-phospho-D-ribosyl)-4-imidazolecarboxamide ketol-isomerase, EC 5.3.1.16
   1-(5-phospho-D-ribosyl)-5-[(5-phospho-D-ribosylamino)methylideneamino]imidazole-4-carboxamide(4-) ⇌ 5-[(5-phospho-1-deoxy-D-ribulos-1-ylimino)methylamino]-1-(5-phospho-D-ribosyl)imidazole-4-carboxamide  (intracellular)
   Genes: BDP_1578 or MetaCyc_GH09_1168_MONOMER or MetaCyc_GH09_1521_MONOMER

9. 1-(5-phospho-D-ribosyl)-AMP 1,6-hydrolase, EC 3.5.4.19
   1-(5-phospho-D-ribosyl)-5-[(5-phospho-D-ribosylamino)methylideneamino]imidazole-4-carboxamide(4-) ⇌ 1-(5-phosphoribosyl)-5'-AMP + H2O  (intracellular)
   Genes: BDP_1194 or MetaCyc_GH09_1167_MONOMER

10. S-adenosyl-L-methionine:L-histidine N-methyltransferase, EC 2.1.1.-
   H(+) + S-adenosyl-L-homocysteine + N(pros)-methyl-L-histidine ⇌ L-histidine zwitterion + S-adenosyl-L-methionine  (intracellular)
   Genes: BDP_1038 or BDP_1484

11. L-histidinal:NAD+ oxidoreductase, EC 1.1.1.23
   H2O + L-histidinal + NAD(+) ⇌ 2 H(+) + NADH(2-) + L-histidine zwitterion  (intracellular)
   Genes: BDP_1583 or MetaCyc_GH09_1526_MONOMER

12. L-Histidinol:NAD+ oxidoreductase, EC 1.1.1.23
   H(+) + NADH(2-) + L-histidinal ⇌ L-histidinol(1+) + NAD(+)  (intracellular)
   Genes: BDP_1583 or MetaCyc_GH09_1526_MONOMER

13. 4-imidazolone-5-propanoate amidohydrolase, EC 3.5.2.7
   H(+) + H2O + 4-Imidazolone-5-propanoate ⇌ H(+) + N-formimidoyl-L-glutamate(1-)  (intracellular)
   Genes: MetaCyc_GH09_1301_MONOMER

14. R04282
   H(+) + H2O + 4-Imidazolone-5-propanoate ⇌ H(+) + formyl-isoglutamine  (intracellular)

Subsystem: Histidine metabolism